Pentose phosphate pathway - Clostridium acetobutylicum DSM 1731
KEGG pathway cae00030
Organism: Clostridium acetobutylicum DSM 1731 (Prokaryotes > Bacteria > Clostridia > Clostridium)
Genes are placed on KEGG's reference pathway by orthology. The organism may not use every step.
Class: Metabolism > Carbohydrate metabolism

The pentose phosphate pathway is a process of glucose turnover that produces NADPH as reducing equivalents and pentoses as essential parts of nucleotides. There are two different phases in the pathway. One is irreversible oxidative phase in which glucose-6P is converted to ribulose-5P by oxidative decarboxylation, and NADPH is generated. The other is reversible non-oxidative phase in which phosphorylated sugars are interconverted to generate xylulose-5P, ribulose-5P, and ribose-5P. Phosphoribosyl pyrophosphate (PRPP) formed from ribose-5P is an activated compound used in the biosynthesis of histidine and purine/pyrimidine nucleotides. This pathway map also shows the Entner-Doudoroff pathway where 6-P-gluconate is dehydrated and then cleaved into pyruvate and glyceraldehyde-3P.

Pentose phosphate pathway, non-oxidative phase, fructose-6P => ribose-5P (module M00007, complete in this genome)
(1) D-Fructose 6-phosphate + D-Glyceraldehyde 3-phosphate <=> D-Erythrose 4-phosphate + D-Xylulose 5-phosphate (R01067, EC 2.2.1.1). Catalysed by transketolase: tkt (SMB_G0961), tkt (SMB_G1371).
(2) D-Erythrose 4-phosphate + D-Fructose 6-phosphate <=> Sedoheptulose 7-phosphate + D-Glyceraldehyde 3-phosphate. Sedoheptulose 7-phosphate + D-Glyceraldehyde 3-phosphate <=> D-Erythrose 4-phosphate + D-Fructose 6-phosphate (R08575, EC 2.2.1.2). Catalysed by transaldolase: tal (SMB_G1370).
(3) Sedoheptulose 7-phosphate + D-Glyceraldehyde 3-phosphate <=> D-Ribose 5-phosphate + D-Xylulose 5-phosphate (R01641, EC 2.2.1.1). Catalysed by transketolase: tkt.
(4) D-Xylulose 5-phosphate <=> D-Ribulose 5-phosphate. D-Ribulose 5-phosphate <=> D-Xylulose 5-phosphate (R01529, EC 5.1.3.1). Catalysed by ribulose-phosphate 3-epimerase: rpe (SMB_G1755).
(5) D-Ribulose 5-phosphate <=> D-Ribose 5-phosphate. D-Ribose 5-phosphate <=> D-Ribulose 5-phosphate (R01056, EC 5.3.1.6). Catalysed by ribose 5-phosphate isomerase A: rpiA (SMB_G1456); ribose 5-phosphate isomerase B: SMB_G0742, rpiB (SMB_G2916).

Formaldehyde assimilation, ribulose monophosphate pathway (module M00345, complete in this genome)
(1) D-Ribulose 5-phosphate + Formaldehyde <=> D-arabino-Hex-3-ulose 6-phosphate (R05338, EC 4.1.2.43). Catalysed by 3-hexulose-6-phosphate synthase: sgbH (SMB_G0404).
(2) D-arabino-Hex-3-ulose 6-phosphate <=> D-Fructose 6-phosphate (R05339, EC 5.3.1.27). Catalysed by 6-phospho-3-hexuloisomerase: SMB_G0405.
(3) D-Fructose 6-phosphate => D-Fructose 1,6-bisphosphate. ATP + D-Fructose 6-phosphate <=> ADP + D-Fructose 1,6-bisphosphate (R00756, EC 2.7.1.11). Catalysed by 6-phosphofructokinase 1: pfkA (SMB_G0527).
(4) D-Fructose 1,6-bisphosphate <=> D-Glyceraldehyde 3-phosphate. D-Fructose 1,6-bisphosphate <=> Glycerone phosphate + D-Glyceraldehyde 3-phosphate (R01068, EC 4.1.2.13). Catalysed by fructose-bisphosphate aldolase, class I: alf (SMB_P063); fructose-bisphosphate aldolase, class II: fba (SMB_G0843).

Pentose phosphate pathway (Pentose phosphate cycle) (module M00004, partly present)
(1) beta-D-Glucose 6-phosphate => D-Glucono-1,5-lactone 6-phosphate. Reaction R02736 or R10907. No gene is listed for this step.
(2) D-Glucono-1,5-lactone 6-phosphate => 6-Phospho-D-gluconate. D-Glucono-1,5-lactone 6-phosphate + H2O <=> 6-Phospho-D-gluconate (R02035, EC 3.1.1.31). Catalysed by 6-phosphogluconolactonase: ykgB (SMB_G0087).
(3) 6-Phospho-D-gluconate => D-Ribulose 5-phosphate. Reaction R01528 or R10221. No gene is listed for this step.
(4) D-Ribulose 5-phosphate <=> D-Xylulose 5-phosphate. Reaction R01529 (rpe), as in step 4 of module M00007.
(5) From the product of step 3: D-Ribulose 5-phosphate <=> D-Ribose 5-phosphate. Reaction R01056 (rpiA, SMB_G0742, rpiB), as in step 5 of module M00007.
(6) D-Ribose 5-phosphate + D-Xylulose 5-phosphate <=> Sedoheptulose 7-phosphate + D-Glyceraldehyde 3-phosphate. Reaction R01641 (tkt), as in step 3 of module M00007.
(7) Sedoheptulose 7-phosphate + D-Glyceraldehyde 3-phosphate <=> D-Erythrose 4-phosphate + D-Fructose 6-phosphate. Reaction R08575 (tal), as in step 2 of module M00007.
(8) D-Erythrose 4-phosphate + D-Xylulose 5-phosphate <=> D-Fructose 6-phosphate + D-Glyceraldehyde 3-phosphate. Reaction R01067 (tkt), as in step 1 of module M00007.
(9) D-Fructose 6-phosphate <=> alpha-D-Glucose 6-phosphate. alpha-D-Glucose 6-phosphate <=> D-Fructose 6-phosphate (R13199, EC 5.3.1.9). Catalysed by glucose-6-phosphate isomerase: pgi (SMB_G2715).
(10) alpha-D-Glucose 6-phosphate <=> beta-D-Glucose 6-phosphate (R02739, EC 5.3.1.9). Catalysed by glucose-6-phosphate isomerase: pgi.

Further reactions
  2-Dehydro-3-deoxy-6-phospho-D-gluconate <=> D-Glyceraldehyde 3-phosphate + Pyruvate (R05605, EC 4.1.2.14). Catalysed by 2-dehydro-3-deoxyphosphogluconate aldolase / (4S)-4-hydroxy-2-oxoglutarate aldolase: kdgA (SMB_G0402), SMB_G3009.
  D-Ribose 5-phosphate <=> 5-Phospho-alpha-D-ribose 1-diphosphate. ATP + D-Ribose 5-phosphate <=> AMP + 5-Phospho-alpha-D-ribose 1-diphosphate (R01049, EC 2.7.6.1). Catalysed by ribose-phosphate pyrophosphokinase: SMB_G0835, prs (SMB_G3258).
  D-Glyceraldehyde => D-Glycerate. D-Glyceraldehyde + H2O + Oxidized ferredoxin <=> D-Glycerate + H+ + Reduced ferredoxin (R08571, EC 1.2.7.5). Catalysed by aldehyde:ferredoxin oxidoreductase: aor (SMB_G2050).
  2-Dehydro-3-deoxy-D-gluconate => 2-Dehydro-3-deoxy-6-phospho-D-gluconate. ATP + 2-Dehydro-3-deoxy-D-gluconate <=> ADP + 2-Dehydro-3-deoxy-6-phospho-D-gluconate (R01541, EC 2.7.1.45). Catalysed by 2-dehydro-3-deoxygluconokinase: kdgK (SMB_G0403), SMB_G2719.
  D-Xylulose 5-phosphate => D-Glyceraldehyde 3-phosphate. D-Xylulose 5-phosphate + Orthophosphate <=> Acetyl phosphate + D-Glyceraldehyde 3-phosphate + H2O (R01621, EC 4.1.2.9). Catalysed by xylulose-5-phosphate/fructose-6-phosphate phosphoketolase: SMB_G1366.
  D-Glyceraldehyde 3-phosphate => 3-Phospho-D-glycerate. D-Glyceraldehyde 3-phosphate + NADP+ + H2O <=> 3-Phospho-D-glycerate + NADPH + H+ (R01058, EC 1.2.1.9). Catalysed by glyceraldehyde-3-phosphate dehydrogenase (NADP+): SMB_G3698.
  D-Fructose 1,6-bisphosphate => D-Fructose 6-phosphate. D-Fructose 1,6-bisphosphate + H2O <=> D-Fructose 6-phosphate + Orthophosphate (R00762, EC 3.1.3.11). Catalysed by fructose-1,6-bisphosphatase II: glpX (SMB_G1106); fructose-1,6-bisphosphatase III: fbp (SMB_G1597).
  alpha-D-Glucose 6-phosphate <=> beta-D-Fructose 6-phosphate (R02740, EC 5.3.1.9). Catalysed by glucose-6-phosphate isomerase: pgi.
  alpha-D-Ribose 1-phosphate <=> D-Ribose 5-phosphate (R01057, EC 5.4.2.2, 5.4.2.7). Catalysed by phosphoglucomutase: SMB_G2371; phosphopentomutase: deoB (SMB_G2098).
  2-Deoxy-D-ribose 1-phosphate <=> 2-Deoxy-D-ribose 5-phosphate (R02749, EC 5.4.2.7). Catalysed by phosphopentomutase: deoB.
  2-Deoxy-D-ribose 5-phosphate <=> D-Glyceraldehyde 3-phosphate. 2-Deoxy-D-ribose 5-phosphate <=> D-Glyceraldehyde 3-phosphate + Acetaldehyde (R01066, EC 4.1.2.4). Catalysed by deoxyribose-phosphate aldolase: deoC (SMB_G1570).

Modules complete in this genome
  Formaldehyde assimilation, ribulose monophosphate pathway (M00345)
  PRPP biosynthesis, ribose-5P => PRPP (M00005)
  Pentose phosphate pathway, non-oxidative phase, fructose-6P => ribose-5P (M00007)
  Galacturonate degradation, bacteria, galacturonate => pyruvate + glyceraldehyde-3P (M00631)
  Pentose phosphate pathway, archaea, fructose-6P => ribose-5P (M00580)
